# Cardiolipin Biosynthesis CL(18:2(9Z,12Z)/20:2(11Z,14Z)/22:5(7Z,10Z,13Z,16Z,19Z)/20:3(11Z,14Z,17Z)) (SMP0658064)

Organism: Rattus norvegicus
Category: Metabolite Pathway / Metabolic

## Summary
Cardiolipin (CL) is an important component of the inner mitochondrial membrane where it constitutes about 20% of the total lipid composition. It is essential for the optimal function of numerous enzymes that are involved in mitochondrial energy metabolism (Wikipedia). Cardiolipin biosynthesis occurs mainly in the mitochondria, but there also exists an alternative synthesis route for CDP-diacylglycerol that takes place in the endoplasmic reticulum. This second route may supplement this pathway. All membrane-localized enzymes are coloured dark green in the image. First, dihydroxyacetone phosphate (or glycerone phosphate) from glycolysis is used by the cytosolic enzyme glycerol-3-phosphate dehydrogenase [NAD(+)] to synthesize sn-glycerol 3-phosphate. Second, the mitochondrial outer membrane enzyme glycerol-3-phosphate acyltransferase esterifies an acyl-group to the sn-1 position of sn-glycerol 3-phosphate to form 1-acyl-sn-glycerol 3-phosphate (lysophosphatidic acid or LPA). Third, the enzyme 1-acyl-sn-glycerol-3-phosphate acyltransferase converts LPA into phosphatidic acid (PA or 1,2-diacyl-sn-glycerol 3-phosphate) by esterifying an acyl-group to the sn-2 position of the glycerol backbone. PA is then transferred to the inner mitochondrial membrane to continue cardiolipin synthesis. Fourth, magnesium-dependent phosphatidate cytidylyltransferase catalyzes the conversion of PA into CDP-diacylglycerol. Fifth, CDP-diacylglycerol--glycerol-3-phosphate 3-phosphatidyltransferase synthesizes phosphatidylglycerophosphate (PGP). Sixth, phosphatidylglycerophosphatase and protein-tyrosine phosphatase dephosphorylates PGP to form phosphatidylglycerol (PG). Last, cardiolipin synthase catalyzes the synthesis of cardiolipin by transferring a phosphatidyl group from a second CDP-diacylglycerol to PG. It requires a divalent metal cation cofactor.

## References
PMID 15057822, PMID 22673903, PMID 15489334, PMID 15632090